Phenylalanine, tyrosine and tryptophan biosynthesis in Tepidanaerobacter acetatoxydans (strain DSM 21804 / JCM 16047 / Re1)
Subsystem of Path2Models BMID000000142688, a genome-scale metabolic model of Tepidanaerobacter acetatoxydans (strain DSM 21804 / JCM 16047 / Re1). It holds 29 reactions and 23 genes.
The model assigns no subsystems; reactions are grouped by the KEGG pathway of their KEGG reaction, so a group may be only a fragment of its pathway. Arrows are two-way because the pipeline did not curate directions.

- H2O + D-glyceraldehyde 3-phosphate + L-tryptophan zwitterion <-> L-serine + (1S,2R)-1-C-(indol-3-yl)glycerol 3-phosphate(2-) in the intracellular. L-serine hydro-lyase [adding 1-C-(indol-3-yl)glycerol 3-phosphate; L-tryptophan and glyceraldehyde-3-phosphate-forming] (EC 4.2.1.20), encoded by TEPIRE1_1710 or TEPIRE1_18570 or TEPIRE1_18580.
- indole + D-glyceraldehyde 3-phosphate <-> (1S,2R)-1-C-(indol-3-yl)glycerol 3-phosphate(2-) in the intracellular. (1S,2R)-1-C-(indol-3-yl)glycerol 3-phosphate D-glyceraldehyde-3-phosphate-lyase (EC 4.1.2.8, 4.2.1.20), encoded by TEPIRE1_18570.
- H(+) + 1-(2-carboxylatophenylamino)-1-deoxy-D-ribulose 5-phosphate(3-) <-> CO(2) + H2O + (1S,2R)-1-C-(indol-3-yl)glycerol 3-phosphate(2-) in the intracellular. 1-(2-Carboxyphenylamino)-1-deoxy-D-ribulose-5-phosphate carboxy-lyase(cyclizing) (EC 4.1.1.48), encoded by TEPIRE1_18620.
- H(+) + prephenate <-> CO(2) + H2O + keto-phenylpyruvate in the intracellular. prephenate hydro-lyase (decarboxylating; phenylpyruvate-forming) (EC 1.3.1.12, 4.2.1.51, 4.2.1.91), encoded by TEPIRE1_28450.
- H(+) + L-arogenate(1-) <-> CO(2) + H2O + L-phenylalanine in the intracellular. L-arogenate hydro-lyase (decarboxylating; L-phenylalanine-forming) (EC 4.2.1.51, 4.2.1.91), encoded by TEPIRE1_28450.
- prephenate + NAD(+) <-> NADH(2-) + CO(2) + 3-(4-hydroxyphenyl)pyruvate in the intracellular. Prephenate:NAD+ oxidoreductase(decarboxylating) (EC 1.3.1.12, 1.3.1.43, 1.3.1.52), encoded by TEPIRE1_28470.
- 2-oxoglutarate + L-tyrosine zwitterion <-> 3-(4-hydroxyphenyl)pyruvate + L-glutamate in the intracellular. L-tyrosine:2-oxoglutarate aminotransferase (EC 2.6.1.1, 2.6.1.5, 2.6.1.57, 2.6.1.9), encoded by TEPIRE1_15070 or TEPIRE1_23510 or TEPIRE1_7360.
- CO(2) + 3-(4-hydroxyphenyl)pyruvate + NADPH <-> NADP(+) + prephenate in the intracellular. Prephenate:NADP+ oxidoreductase(decarboxylating) (EC 1.3.1.13, 1.3.1.43), encoded by TEPIRE1_28470.
- H(+) + NADPH + 3-Dehydroshikimate <-> NADP(+) + shikimate in the intracellular. Shikimate:NADP+ 3-oxidoreductase (EC 1.1.1.25, 1.1.1.282), encoded by TEPIRE1_21170 or TEPIRE1_28530.
- H(+) + 3-phosphoshikimate + ADP <-> ATP + shikimate in the intracellular. ATP:shikimate 3-phosphotransferase (EC 2.7.1.71), encoded by TEPIRE1_28540.
- 3-Dehydroshikimate + pyrroloquinoline quinol(3-) <-> pyrroloquinoline quinone + shikimate in the intracellular. Shikimate:pyrroloquinoline-quinone 3-oxidoreductase (EC 1.1.5.8, 1.1.99.25), encoded by TEPIRE1_21170 or TEPIRE1_28530.
- H(+) + NADH(2-) + 3-Dehydroshikimate <-> shikimate + NAD(+) in the intracellular. shikimate:NAD+ 3-oxidoreductase (EC 1.1.1.-, 1.1.1.25, 1.1.1.282), encoded by TEPIRE1_21170 or TEPIRE1_28530.
- H2O + NAD(+) + L-phenylalanine <-> H(+) + NADH(2-) + NH4(+) + keto-phenylpyruvate in the intracellular. L-phenylalanine:NAD+ oxidoreductase (deaminating) (EC 1.4.1.20, 1.4.1.9), encoded by TEPIRE1_15070 or TEPIRE1_23510 or TEPIRE1_7360.
- H(+) + anthranilate + H2O + pyruvate <-> NH4(+) + chorismate(2-) in the intracellular. chorismate pyruvate-lyase (amino-accepting; anthranilate-forming) (EC 4.1.3.27), encoded by TEPIRE1_18640 or TEPIRE1_18660.
- chorismate(2-) + phosphate <-> 5-O-(1-carboxylatovinyl)-3-phosphonatoshikimate in the intracellular. 5-O-(1-Carboxyvinyl)-3-phosphoshikimate phosphate-lyase (chorismate-forming) (EC 4.2.3.5), encoded by TEPIRE1_28510.
- 3-phosphoshikimate + phosphoenolpyruvate <-> 5-O-(1-carboxylatovinyl)-3-phosphonatoshikimate + phosphate in the intracellular. Phosphoenolpyruvate:3-phosphoshikimate 5-O-(1-carboxyvinyl)-transferase (EC 2.5.1.19), encoded by TEPIRE1_28500.
- H(+) + anthranilate + pyruvate + L-glutamate <-> chorismate(2-) + L-glutamine zwitterion in the intracellular. Chorismate pyruvate-lyase (amino-accepting) (EC 4.1.3.27), encoded by TEPIRE1_18640 or TEPIRE1_18660.
- chorismate(2-) <-> prephenate in the intracellular. Chorismate pyruvatemutase (EC 5.4.99.5), encoded by TEPIRE1_17000 or TEPIRE1_28520.
- H2O + dioxygen + L-phenylalanine <-> NH4(+) + keto-phenylpyruvate + hydrogen peroxide in the intracellular. L-Phenylalanine:oxygen oxidoreductase (deaminating) (EC 1.4.3.2), encoded by TEPIRE1_15070 or TEPIRE1_23510 or TEPIRE1_7360.
- H(+) + H2O + dioxygen + L-tyrosine zwitterion <-> H(+) + NH4(+) + 3-(4-hydroxyphenyl)pyruvate + hydrogen peroxide in the intracellular. L-Tyrosine:oxygen oxidoreductase (deaminating) (EC 1.4.3.2), encoded by TEPIRE1_15070 or TEPIRE1_23510 or TEPIRE1_7360.
- pyruvate + L-tyrosine zwitterion <-> 3-(4-hydroxyphenyl)pyruvate + L-alanine zwitterion in the intracellular. L-tyrosine:pyruvate aminotransferase (EC 2.6.1.58), encoded by TEPIRE1_15070 or TEPIRE1_23510 or TEPIRE1_7360.
- pyruvate + L-phenylalanine <-> keto-phenylpyruvate + L-alanine zwitterion in the intracellular. L-phenylalanine:pyruvate aminotransferase (EC 2.6.1.58), encoded by TEPIRE1_15070 or TEPIRE1_23510 or TEPIRE1_7360.
- 2-oxoglutarate + L-phenylalanine <-> keto-phenylpyruvate + L-glutamate in the intracellular. L-Phenylalanine:2-oxoglutarate aminotransferase (EC 2.6.1.1, 2.6.1.24, 2.6.1.42, 2.6.1.5, 2.6.1.57, 2.6.1.58, 2.6.1.60, 2.6.1.7, 2.6.1.9), encoded by TEPIRE1_23510 or TEPIRE1_7360 or TEPIRE1_15070.
- H2O + L-tryptophan zwitterion <-> indole + L-serine in the intracellular. L-serine hydro-lyase (adding indole; L-tryptophan-forming) (EC 4.2.1.122, 4.2.1.20), encoded by TEPIRE1_1710 or TEPIRE1_18580 or TEPIRE1_18570.
- H2O + D-erythrose 4-phosphate(2-) + phosphoenolpyruvate <-> 7-phospho-2-dehydro-3-deoxy-D-arabino-heptonate + phosphate in the intracellular. Phosphoenolpyruvate:D-erythrose-4-phosphate C-(1-carboxyvinyl)transferase (phosphate hydrolysing, 2-carboxy-2-oxoethyl-forming) (EC 2.5.1.54, 4.1.2.15), encoded by TEPIRE1_28460.
- (-)-3-dehydroquinate + phosphate <-> 7-phospho-2-dehydro-3-deoxy-D-arabino-heptonate in the intracellular. 2-Dehydro-3-deoxy-D-arabino-heptonate 7-phosphate phosphate-lyase (cyclyzing) (EC 4.2.3.4, 4.6.1.3), encoded by TEPIRE1_28480.
- anthranilate + 5-phosphoribosyl diphosphate <-> diphosphate(3-) + N-(5-phosphonato-beta-D-ribosyl)anthranilate in the intracellular. N-(5-Phospho-D-ribosyl)anthranilate:pyrophosphate phosphoribosyl-transferase (EC 2.4.2.18), encoded by TEPIRE1_18630.
- N-(5-phosphonato-beta-D-ribosyl)anthranilate <-> 1-(2-carboxylatophenylamino)-1-deoxy-D-ribulose 5-phosphate(3-) in the intracellular. N-(5-Phospho-beta-D-ribosyl)anthranilate ketol-isomerase (EC 5.3.1.24), encoded by TEPIRE1_18610.
- H2O + 3-Dehydroshikimate <-> (-)-3-dehydroquinate in the intracellular. 3-Dehydroquinate hydro-lyase (EC 4.2.1.10), encoded by TEPIRE1_28550.